Nicotinate and Nicotinamide metabolism in Ralstonia pseudosolanacearum GMI1000
Subsystem of Draft network from reut st, a genome-scale metabolic model of Ralstonia pseudosolanacearum GMI1000. It holds 12 reactions and 10 genes.
The model file names no subsystems; reactions are grouped by the subsystem or pathway that their identifiers have in BiGG, VMH, KEGG or MetaCyc, so a group may be only a fragment of its pathway.

1. NAD kinase (NADK), EC 2.7.1.23
   ATP + NAD+ => NADP+ + H + ADP  (cytosol)
   Genes: (RSc2650) or (no_ortholog)

2. L-aspartate oxidase (ASPO6), EC 1.4.3.16
   Oxygen + L_Aspartate <=> H2O2 + H + Iminoaspartate  (cytosol)
   Genes: RSc2447

3. quinolinate synthase (QULNS), EC 2.5.1.72
   Glycerone_phosphate + Iminoaspartate <=> 2 H2O + Quinolinate + Phosphate  (cytosol)
   Genes: RSc2449

4. nicotinate-nucleotide diphosphorylase (carboxylating) (NNDPR), EC 2.4.2.19
   H + 5 Phospho alpha D ribose + Quinolinate <=> Diphosphate + CO2 + Nicotinate  (cytosol)
   Genes: (RSc2448) or (no_ortholog)

5. 5'-nucleotidase (NT5C), EC 3.1.3.5
   H2O + Nicotinate => Nicotinate + Phosphate  (cytosol)
   Genes: RSc1204

6. nicotinate-nucleotide adenylyltransferase (NNATr), EC 2.7.7.18
   ATP + Nicotinate <=> Diphosphate + Deamino NAD + H  (cytosol)
   Genes: RSc2193

7. NAD diphosphatase (DNADDP), EC 3.6.1.22
   Deamino NAD + H2O => Nicotinate + AMP + H  (cytosol)
   Genes: RSc0809

8. NAD diphosphatase (NADDP), EC 3.6.1.22
   H2O + NAD+ => AMP + 2 H + Nicotinamide  (cytosol)
   Genes: RSc0809

9. nicotinamide-nucleotide adenylyltransferase (NAMNAT), EC 2.7.7.18
   Nicotinamide + ATP => Diphosphate + NAD+  (cytosol)
   Genes: RSc2193

10. nicotinamidase (NNAMr), EC 3.5.1.19
   H2O + Nicotinamide => Nicotinate + Ammonium  (cytosol)
   Genes: RSc1760

11. nicotinic acid mononucleotide pyrophosphorylase (NAPRTr), EC 2.4.2.11
   Nicotinate + 5 Phospho alpha D ribose => Nicotinate + Diphosphate  (cytosol)
   Genes: RSc1031

12. 5'-nucleotidase (NTD13), EC 3.1.3.5
   Nicotinamide + H2O => Phosphate + N_Ribosylnicotinamide  (cytosol)
   Genes: RSc1204

Genes: RSc2193, RSc1204, RSc2650, no_ortholog, RSc0809, RSc2447, RSc2449, RSc1760, RSc2448, RSc1031